Carotenoid biosynthesis - Sulfolobus acidocaldarius N8
KEGG pathway sacn00906
Organism: Sulfolobus acidocaldarius N8 (Prokaryotes > Archaea > Thermoproteota > Sulfolobus)
The steps and any description are KEGG's general ones. This genome's genes are matched to them by orthology.
Only part of this genome's gene assignments is listed here.
Class: Metabolism > Metabolism of terpenoids and polyketides

## Lycopene biosynthesis, geranylgeranyl-PP => lycopene (module M00097, complete in this genome)
(1) Geranylgeranyl diphosphate => Prephytoene diphosphate. 2 Geranylgeranyl diphosphate <=> Diphosphate + Prephytoene diphosphate (R02065, EC 2.5.1.32). Catalysed by 15-cis-phytoene synthase: SacN8_08430.
(2) Prephytoene diphosphate => 15-cis-Phytoene. Prephytoene diphosphate <=> Diphosphate + 15-cis-Phytoene (R04218, EC 2.5.1.32). Catalysed by 15-cis-phytoene synthase: SacN8_08430.
(3) 15-cis-Phytoene => 15,9'-dicis-Phytofluene. Reaction R09653.
(4) 15,9'-dicis-Phytofluene => 9,15,9'-tricis-zeta-Carotene. Reaction R09654.
(5) 9,15,9'-tricis-zeta-Carotene => 9,9'-dicis-zeta-Carotene. Reaction R09655.
(6) 9,9'-dicis-zeta-Carotene => 7,9,9'-tricis-Neurosporene. Reaction R09656.
(7) 7,9,9'-tricis-Neurosporene => 7,9,7',9'-tetracis-Lycopene. Reaction R09658.
(8) 7,9,7',9'-tetracis-Lycopene => Lycopene. Reaction R07512.
(9) From the product of step 2: 15-cis-Phytoene => all-trans-Phytofluene. 15-cis-Phytoene + Acceptor <=> all-trans-Phytofluene + Reduced acceptor (R09692, EC 1.3.99.28, 1.3.99.29, 1.3.99.31). Catalysed by phytoene desaturase: SacN8_08420.
(10) all-trans-Phytofluene => all-trans-zeta-Carotene. all-trans-Phytofluene + Acceptor <=> all-trans-zeta-Carotene + Reduced acceptor (R04787, EC 1.3.99.28, 1.3.99.29, 1.3.99.31). Catalysed by phytoene desaturase: SacN8_08420.
(11) all-trans-zeta-Carotene => all-trans-Neurosporene. all-trans-zeta-Carotene + Reduced acceptor + Oxygen <=> all-trans-Neurosporene + 2 H2O + Acceptor (R04798, EC 1.3.99.26, 1.3.99.28, 1.3.99.31). Catalysed by phytoene desaturase: SacN8_08420.
(12) all-trans-Neurosporene => Lycopene. all-trans-Neurosporene + Reduced acceptor + Oxygen <=> Lycopene + Acceptor + 2 H2O (R04800, EC 1.3.99.26, 1.3.99.31). Catalysed by phytoene desaturase: SacN8_08420.

## Zeaxanthin biosynthesis, lycopene => beta-carotene => zeaxanthin (module M01045, partly present)
(1) Lycopene => gamma-Carotene. Reaction R05341.
(2) gamma-Carotene => beta-Carotene. Reaction R03824.
(3) beta-Carotene => beta-Cryptoxanthin. beta-Carotene + 2 Reduced ferredoxin + H+ + Oxygen <=> beta-Cryptoxanthin + 2 Oxidized ferredoxin + H2O (R07558, EC 1.14.15.24). Catalysed by beta-carotene 3-hydroxylase: SacN8_08425.
(4) beta-Cryptoxanthin => Zeaxanthin. beta-Cryptoxanthin + 2 Reduced ferredoxin + H+ + Oxygen <=> Zeaxanthin + 2 Oxidized ferredoxin + H2O (R07559, EC 1.14.15.24). Catalysed by beta-carotene 3-hydroxylase: SacN8_08425.

## Further reactions
* alpha-Carotene => Zeinoxanthin. alpha-Carotene + 2 Reduced ferredoxin + H+ + Oxygen <=> Zeinoxanthin + 2 Oxidized ferredoxin + H2O (R07530, EC 1.14.15.24). Catalysed by beta-carotene 3-hydroxylase: SacN8_08425.
* Canthaxanthin => Phoenicoxanthin. Canthaxanthin + 2 Reduced ferredoxin + H+ + Oxygen <=> Phoenicoxanthin + 2 Oxidized ferredoxin + H2O (R07568, EC 1.14.15.24). Catalysed by beta-carotene 3-hydroxylase: SacN8_08425.
* Phoenicoxanthin => Astaxanthin. Phoenicoxanthin + 2 Reduced ferredoxin + H+ + Oxygen <=> Astaxanthin + 2 Oxidized ferredoxin + H2O (R07572, EC 1.14.15.24). Catalysed by beta-carotene 3-hydroxylase: SacN8_08425.
* Prephytoene diphosphate => 15-cis-Phytoene. Prephytoene diphosphate <=> all-trans-Phytoene + Diphosphate (R07270, EC 2.5.1.32). Catalysed by 15-cis-phytoene synthase: SacN8_08430.
* alpha-Cryptoxanthin => Lutein. alpha-Cryptoxanthin + 2 Reduced ferredoxin + H+ + Oxygen <=> Lutein + 2 Oxidized ferredoxin + H2O (R07851, EC 1.14.15.24). Catalysed by beta-carotene 3-hydroxylase: SacN8_08425.
* Echinenone => 3'-Hydroxyechinenone. Echinenone + 2 Reduced ferredoxin + H+ + Oxygen <=> 3'-Hydroxyechinenone + 2 Oxidized ferredoxin + H2O (R07561, EC 1.14.15.24). Catalysed by beta-carotene 3-hydroxylase: SacN8_08425.
* 3'-Hydroxyechinenone => Adonixanthin. 3'-Hydroxyechinenone + 2 Reduced ferredoxin + H+ + Oxygen <=> Adonixanthin + 2 Oxidized ferredoxin + H2O (R07569, EC 1.14.15.24). Catalysed by beta-carotene 3-hydroxylase: SacN8_08425.
* Echinenone => 3-Hydroxyechinenone. Echinenone + 2 Reduced ferredoxin + H+ + Oxygen <=> 3-Hydroxyechinenone + 2 Oxidized ferredoxin + H2O (R07562, EC 1.14.15.24). Catalysed by beta-carotene 3-hydroxylase: SacN8_08425.
* 3-Hydroxyechinenone => Adonixanthin. 3-Hydroxyechinenone + 2 Reduced ferredoxin + H+ + Oxygen <=> Adonixanthin + 2 Oxidized ferredoxin + H2O (R07570, EC 1.14.15.24). Catalysed by beta-carotene 3-hydroxylase: SacN8_08425.

## Modules complete in this genome
* Lycopene biosynthesis, geranylgeranyl-PP => lycopene (M00097)
